# Cardiolipin Biosynthesis CL(i-12:0/i-17:0/18:2(9Z,11Z)/a-25:0)[rac] (PW549273)

Organism: Mus musculus
Category: Metabolic
Propagated by homology from PW473171

## Description
Cardiolipin (CL) is an important component of the inner mitochondrial membrane where it constitutes about 20% of the total lipid composition. It is essential for the optimal function of numerous enzymes that are involved in mitochondrial energy metabolism (Wikipedia). Cardiolipin biosynthesis occurs mainly in the mitochondria, but there also exists an alternative synthesis route for CDP-diacylglycerol that takes place in the endoplasmic reticulum. This second route may supplement this pathway. All membrane-localized enzymes are coloured dark green in the image. First, dihydroxyacetone phosphate (or glycerone phosphate) from glycolysis is used by the cytosolic enzyme glycerol-3-phosphate dehydrogenase [NAD(+)] to synthesize sn-glycerol 3-phosphate. Second, the mitochondrial outer membrane enzyme glycerol-3-phosphate acyltransferase esterifies an acyl-group to the sn-1 position of sn-glycerol 3-phosphate to form 1-acyl-sn-glycerol 3-phosphate (lysophosphatidic acid or LPA). Third, the enzyme 1-acyl-sn-glycerol-3-phosphate acyltransferase converts LPA into phosphatidic acid (PA or 1,2-diacyl-sn-glycerol 3-phosphate) by esterifying an acyl-group to the sn-2 position of the glycerol backbone. PA is then transferred to the inner mitochondrial membrane to continue cardiolipin synthesis. Fourth, magnesium-dependent phosphatidate cytidylyltransferase catalyzes the conversion of PA into CDP-diacylglycerol. Fifth, CDP-diacylglycerol--glycerol-3-phosphate 3-phosphatidyltransferase synthesizes phosphatidylglycerophosphate (PGP). Sixth, phosphatidylglycerophosphatase and protein-tyrosine phosphatase dephosphorylates PGP to form phosphatidylglycerol (PG). Last, cardiolipin synthase catalyzes the synthesis of cardiolipin by transferring a phosphatidyl group from a second CDP-diacylglycerol to PG. It requires a divalent metal cation cofactor.

## Proteins
Glycerol-3-phosphate dehydrogenase [NAD(+)], cytoplasmic (Gpd1, P13707); Glycerol-3-phosphate dehydrogenase [NAD(+)], cytoplasmic (Gpd1, Q5DTS5); 1-Acyl-sn-glycerol-3-phosphate acyltransferase epsilon (Agpat5, Q9D1E8); 1-acyl-sn-glycerol-3-phosphate acyltransferase epsilon (Agpat5, Q8CGN6); Phosphatidate cytidylyltransferase 2 (Cds2, Q99L43); Phosphatidate cytidylyltransferase 2 (Cds2, Q6NSU1); CDP-diacylglycerol--glycerol-3-phosphate 3-phosphatidyltransferase, mitochondrial (Pgs1, Q8BHF7); CDP-diacylglycerol--glycerol-3-phosphate 3-phosphatidyltransferase, mitochondrial (Pgs1, Q8R4R7); Phosphatidylglycerophosphatase and protein-tyrosine phosphatase 1 (Ptpmt1, Q66GT5); Phosphatidylglycerophosphatase and protein-tyrosine phosphatase 1 (Ptpmt1, Q9D622); Glycerol-3-phosphate acyltransferase; Cardiolipin synthase

## Genes in the diagram
Gpam, Crls1

## Metabolites
CDP-DG(18:2(9Z,11Z)/a-25:0); CDP-DG(i-12:0/i-17:0); Coenzyme A; Cytidine monophosphate; Cytidine triphosphate; Dihydroxyacetone phosphate; Glycerol 3-phosphate; Hydrogen Ion; Isododecanoyl-CoA; Isoheptadecanoyl-CoA; LysoPA(i-12:0/0:0); NAD; NADH; PA(i-12:0/i-17:0); PG(16:0/16:0); PGP(i-12:0/i-17:0); Phosphate; Pyrophosphate; Water

## Reactions among these elements
1. Dihydroxyacetone phosphate + NADH => Glycerol 3-phosphate + NAD; catalysed by Glycerol-3-phosphate dehydrogenase [NAD(+)], cytoplasmic (Gpd1)
2. Isododecanoyl-CoA + Glycerol 3-phosphate => Coenzyme A + LysoPA(i-12:0/0:0); catalysed by Glycerol-3-phosphate acyltransferase
3. LysoPA(i-12:0/0:0) + Isoheptadecanoyl-CoA => PA(i-12:0/i-17:0) + Coenzyme A; catalysed by 1-Acyl-sn-glycerol-3-phosphate acyltransferase epsilon
4. Cytidine triphosphate + PA(i-12:0/i-17:0) => Pyrophosphate + CDP-DG(i-12:0/i-17:0); catalysed by Phosphatidate cytidylyltransferase 2
5. CDP-DG(i-12:0/i-17:0) + Glycerol 3-phosphate => PGP(i-12:0/i-17:0) + Cytidine monophosphate; catalysed by CDP-diacylglycerol--glycerol-3-phosphate 3-phosphatidyltransferase, mitochondrial